Pathway: Purine metabolism - Xanthomonas oryzae pv. oryzae MAFF 311018
KEGG pathway xom00230
Organism: Xanthomonas oryzae pv. oryzae MAFF 311018 (Prokaryotes > Bacteria > other Gammaproteobacteria > Xanthomonas)
Derived from the reference map by orthology, which does not show that the pathway is active here.
Class: Metabolism > Nucleotide metabolism

De novo purine biosynthesis, PRPP + glutamine => IMP (module M00048, complete in this genome)
Step 1: 5-Phospho-alpha-D-ribose 1-diphosphate + L-Glutamine => 5-Phosphoribosylamine. 5-Phosphoribosylamine + Diphosphate + L-Glutamate <=> L-Glutamine + 5-Phospho-alpha-D-ribose 1-diphosphate + H2O (R01072, EC 2.4.2.14). Catalysed by amidophosphoribosyltransferase: XOO3472.
Step 2: 5-Phosphoribosylamine => 5'-Phosphoribosylglycinamide. ATP + 5-Phosphoribosylamine + Glycine <=> ADP + Orthophosphate + 5'-Phosphoribosylglycinamide (R04144, EC 6.3.4.13). Catalysed by phosphoribosylamine---glycine ligase: XOO0503.
Step 3: 5'-Phosphoribosylglycinamide => 5'-Phosphoribosyl-N-formylglycinamide. 10-Formyltetrahydrofolate + 5'-Phosphoribosylglycinamide <=> Tetrahydrofolate + 5'-Phosphoribosyl-N-formylglycinamide (R04325, EC 2.1.2.2). Catalysed by phosphoribosylglycinamide formyltransferase 1: XOO1195. Alternatively: Formate + ATP + 5'-Phosphoribosylglycinamide <=> ADP + Orthophosphate + 5'-Phosphoribosyl-N-formylglycinamide (R06974, EC 6.3.1.21). Catalysed by phosphoribosylglycinamide formyltransferase 2: XOO3325.
Step 4: 5'-Phosphoribosyl-N-formylglycinamide => 2-(Formamido)-N1-(5'-phosphoribosyl)acetamidine. ATP + 5'-Phosphoribosyl-N-formylglycinamide + L-Glutamine + H2O <=> ADP + Orthophosphate + 2-(Formamido)-N1-(5'-phosphoribosyl)acetamidine + L-Glutamate (R04463, EC 6.3.5.3). Catalysed by phosphoribosylformylglycinamidine synthase: XOO0766.
Step 5: 2-(Formamido)-N1-(5'-phosphoribosyl)acetamidine => Aminoimidazole ribotide. ATP + 2-(Formamido)-N1-(5'-phosphoribosyl)acetamidine <=> ADP + Orthophosphate + Aminoimidazole ribotide (R04208, EC 6.3.3.1). Catalysed by phosphoribosylformylglycinamidine cyclo-ligase: XOO1198.
Step 6: Aminoimidazole ribotide => 5-Carboxyamino-1-(5-phospho-D-ribosyl)imidazole. ATP + Aminoimidazole ribotide + HCO3- <=> ADP + Orthophosphate + 5-Carboxyamino-1-(5-phospho-D-ribosyl)imidazole (R07404, EC 6.3.4.18). Catalysed by 5-(carboxyamino)imidazole ribonucleotide synthase: XOO3042.
Step 7: 5-Carboxyamino-1-(5-phospho-D-ribosyl)imidazole <=> 1-(5-Phospho-D-ribosyl)-5-amino-4-imidazolecarboxylate (R07405, EC 5.4.99.18). Catalysed by 5-(carboxyamino)imidazole ribonucleotide mutase: XOO3043.
Step 8: 1-(5-Phospho-D-ribosyl)-5-amino-4-imidazolecarboxylate <=> 1-(5'-Phosphoribosyl)-5-amino-4-(N-succinocarboxamide)-imidazole. ATP + 1-(5-Phospho-D-ribosyl)-5-amino-4-imidazolecarboxylate + L-Aspartate <=> ADP + Orthophosphate + 1-(5'-Phosphoribosyl)-5-amino-4-(N-succinocarboxamide)-imidazole (R04591, EC 6.3.2.6). Catalysed by phosphoribosylaminoimidazole-succinocarboxamide synthase: XOO3829.
Step 9: 1-(5'-Phosphoribosyl)-5-amino-4-(N-succinocarboxamide)-imidazole <=> 1-(5'-Phosphoribosyl)-5-amino-4-imidazolecarboxamide. 1-(5'-Phosphoribosyl)-5-amino-4-(N-succinocarboxamide)-imidazole <=> Fumarate + 1-(5'-Phosphoribosyl)-5-amino-4-imidazolecarboxamide (R04559, EC 4.3.2.2). Catalysed by adenylosuccinate lyase: XOO1930.
Step 10: 1-(5'-Phosphoribosyl)-5-amino-4-imidazolecarboxamide => 1-(5'-Phosphoribosyl)-5-formamido-4-imidazolecarboxamide. 10-Formyltetrahydrofolate + 1-(5'-Phosphoribosyl)-5-amino-4-imidazolecarboxamide <=> Tetrahydrofolate + 1-(5'-Phosphoribosyl)-5-formamido-4-imidazolecarboxamide (R04560, EC 2.1.2.3). Catalysed by phosphoribosylaminoimidazolecarboxamide formyltransferase / IMP cyclohydrolase: XOO0506.
Step 11: 1-(5'-Phosphoribosyl)-5-formamido-4-imidazolecarboxamide <=> IMP. IMP + H2O <=> 1-(5'-Phosphoribosyl)-5-formamido-4-imidazolecarboxamide (R01127, EC 3.5.4.10). Catalysed by phosphoribosylaminoimidazolecarboxamide formyltransferase / IMP cyclohydrolase: XOO0506.

Guanine ribonucleotide biosynthesis, IMP => GDP,GTP (module M00050, complete in this genome)
Step 1: IMP => Xanthosine 5'-phosphate. IMP + NAD+ + H2O <=> Xanthosine 5'-phosphate + NADH + H+ (R01130, EC 1.1.1.205). Catalysed by IMP dehydrogenase: XOO2062.
Step 2: Xanthosine 5'-phosphate => GMP. ATP + Xanthosine 5'-phosphate + Ammonia <=> AMP + Diphosphate + GMP (R01230, EC 6.3.5.2). Catalysed by GMP synthase (glutamine-hydrolysing): XOO2063, XOO4148. Alternatively: ATP + Xanthosine 5'-phosphate + L-Glutamine + H2O <=> AMP + Diphosphate + GMP + L-Glutamate (R01231, EC 6.3.5.2). Catalysed by GMP synthase (glutamine-hydrolysing): XOO2063, XOO4148.
Step 3: GMP <=> GDP. ATP + GMP <=> ADP + GDP (R00332, EC 2.7.4.8). Catalysed by guanylate kinase: XOO1042.
Step 4: GDP <=> GTP. ATP + GDP <=> ADP + GTP (R00330, EC 2.7.4.6). Catalysed by nucleoside-diphosphate kinase: XOO2393.

Adenine ribonucleotide biosynthesis, IMP => ADP,ATP (module M00049, complete in this genome)
Step 1: IMP => N6-(1,2-Dicarboxyethyl)-AMP. GTP + IMP + L-Aspartate <=> GDP + Orthophosphate + N6-(1,2-Dicarboxyethyl)-AMP (R01135, EC 6.3.4.4). Catalysed by adenylosuccinate synthase: XOO0840.
Step 2: N6-(1,2-Dicarboxyethyl)-AMP => AMP. N6-(1,2-Dicarboxyethyl)-AMP <=> Fumarate + AMP (R01083, EC 4.3.2.2). Catalysed by adenylosuccinate lyase: XOO1930.
Step 3: AMP <=> ADP. ATP + AMP <=> 2 ADP (R00127, EC 2.7.4.3). Catalysed by adenylate kinase: XOO0879.
Step 4: ADP <=> ATP. ATP + NDP <=> ADP + Nucleoside triphosphate (R00331, EC 2.7.4.6). Catalysed by nucleoside-diphosphate kinase: XOO2393.

Deoxyribonucleotide biosynthesis, ADP/GDP/CDP/UDP => dATP/dGTP/dCTP/dUTP (module M00053, complete in this genome)
Step 1: ADP => dADP. dADP + Thioredoxin disulfide + H2O <=> Thioredoxin + ADP (R02017, EC 1.17.4.1). Catalysed by ribonucleoside-diphosphate reductase alpha chain: XOO0439; ribonucleoside-diphosphate reductase beta chain: XOO0440.
Step 2: dADP <=> dATP. ATP + dADP <=> ADP + dATP (R01137, EC 2.7.4.6). Catalysed by nucleoside-diphosphate kinase: XOO2393.
Step 3: New starting compound: GDP => dGDP. dGDP + Thioredoxin disulfide + H2O <=> GDP + Thioredoxin (R02019, EC 1.17.4.1). Catalysed by ribonucleoside-diphosphate reductase alpha chain: XOO0439; ribonucleoside-diphosphate reductase beta chain: XOO0440.
Step 4: dGDP <=> dGTP. ATP + dGDP <=> ADP + dGTP (R01857, EC 2.7.4.6). Catalysed by nucleoside-diphosphate kinase: XOO2393.
Step 5: New starting compound: CDP => dCDP. dCDP + Thioredoxin disulfide + H2O <=> Thioredoxin + CDP (R02024, EC 1.17.4.1). Catalysed by ribonucleoside-diphosphate reductase alpha chain: XOO0439; ribonucleoside-diphosphate reductase beta chain: XOO0440.
Step 6: dCDP => dCTP. ATP + dCDP <=> ADP + dCTP (R02326, EC 2.7.4.6). Catalysed by nucleoside-diphosphate kinase: XOO2393.
Step 7: New starting compound: UDP => dUDP. dUDP + Thioredoxin disulfide + H2O <=> Thioredoxin + UDP (R02018, EC 1.17.4.1). Catalysed by ribonucleoside-diphosphate reductase alpha chain: XOO0439; ribonucleoside-diphosphate reductase beta chain: XOO0440.
Step 8: dUDP => dUTP. ATP + dUDP <=> ADP + dUTP (R02331, EC 2.7.4.6). Catalysed by nucleoside-diphosphate kinase: XOO2393.

Adenine ribonucleotide degradation, AMP => Urate (module M00958, partly present)
Step 1: AMP => IMP. Reaction R00181. No gene is listed for this step.
Step 2: IMP => Inosine. IMP + H2O <=> Inosine + Orthophosphate (R01126, EC 3.1.3.5). Catalysed by 5'-nucleotidase: XOO2311, XOO4073; 5'/3'-nucleotidase: XOO2808.
Step 3: From the substrate of step 1: AMP => Adenosine. AMP + H2O <=> Adenosine + Orthophosphate (R00183, EC 3.1.3.5). Catalysed by 5'-nucleotidase: XOO2311, XOO4073; 5'/3'-nucleotidase: XOO2808.
Step 4: Adenosine => Inosine. Adenosine + H2O <=> Inosine + Ammonia (R01560, EC 3.5.4.4). Catalysed by purine-nucleoside/S-methyl-5'-thioadenosine phosphorylase / adenosine deaminase: XOO1482.
Step 5: Inosine <=> Hypoxanthine. Inosine + Orthophosphate <=> Hypoxanthine + alpha-D-Ribose 1-phosphate (R01863, EC 2.4.2.1). Catalysed by purine-nucleoside/S-methyl-5'-thioadenosine phosphorylase / adenosine deaminase: XOO1482.
Step 6: Hypoxanthine => Xanthine. Reaction R01768 or R01769. No gene is listed for this step.
Step 7: Xanthine => Urate. Reaction R02103 or R02107. No gene is listed for this step.

Guanine ribonucleotide degradation, GMP => Urate (module M00959, partly present)
Step 1: GMP => Guanosine. GMP + H2O <=> Guanosine + Orthophosphate (R01227, EC 3.1.3.5). Catalysed by 5'-nucleotidase: XOO2311, XOO4073; 5'/3'-nucleotidase: XOO2808.
Step 2: Guanosine <=> Guanine. Guanosine + Orthophosphate <=> Guanine + alpha-D-Ribose 1-phosphate (R02147, EC 2.4.2.1). Catalysed by purine-nucleoside/S-methyl-5'-thioadenosine phosphorylase / adenosine deaminase: XOO1482.
Step 3: Guanine => Xanthine. Reaction R01676. No gene is listed for this step.
Step 4: Xanthine => Urate. Reaction R02103 or R02107. No gene is listed for this step.

Further reactions
  5-Hydroxy-2-oxo-4-ureido-2,5-dihydro-1H-imidazole-5-carboxylate => (S)-Allantoin. 5-Hydroxy-2-oxo-4-ureido-2,5-dihydro-1H-imidazole-5-carboxylate <=> (S)-Allantoin + CO2 (R06604, EC 4.1.1.97). Catalysed by 2-oxo-4-hydroxy-4-carboxy-5-ureidoimidazoline decarboxylase: XOO4112.
  (S)-Allantoin <=> Allantoate. (S)-Allantoin + H2O <=> Allantoate (R02425, EC 3.5.2.5). Catalysed by allantoinase: XOO4110.
  D-Ribose 5-phosphate => 5-Phospho-alpha-D-ribose 1-diphosphate. ATP + D-Ribose 5-phosphate <=> AMP + 5-Phospho-alpha-D-ribose 1-diphosphate (R01049, EC 2.7.6.1). Catalysed by ribose-phosphate pyrophosphokinase: XOO3405.
  1-(5'-Phosphoribosyl)-5-amino-4-imidazolecarboxamide <=> 5-Amino-4-imidazolecarboxyamide. 1-(5'-Phosphoribosyl)-5-amino-4-imidazolecarboxamide + Diphosphate <=> 5-Amino-4-imidazolecarboxyamide + 5-Phospho-alpha-D-ribose 1-diphosphate (R04378, EC 2.4.2.7). Catalysed by adenine phosphoribosyltransferase: XOO2562.
  AMP => Adenine. AMP + H2O <=> Adenine + D-Ribose 5-phosphate (R00182, EC 3.2.2.4). Catalysed by pyrimidine/purine-5'-nucleotide nucleosidase: XOO3036.
  Hypoxanthine => IMP. IMP + Diphosphate <=> Hypoxanthine + 5-Phospho-alpha-D-ribose 1-diphosphate (R01132, EC 2.4.2.8). Catalysed by hypoxanthine phosphoribosyltransferase: XOO1763.
  dAMP <=> dADP. ATP + dAMP <=> ADP + dADP (R01547, EC 2.7.4.3). Catalysed by adenylate kinase: XOO0879.
  dAMP <=> Deoxyadenosine. dAMP + H2O <=> Deoxyadenosine + Orthophosphate (R02088, EC 3.1.3.5). Catalysed by 5'-nucleotidase: XOO2311, XOO4073; 5'/3'-nucleotidase: XOO2808.
  AMP <=> Adenine. AMP + Diphosphate <=> Adenine + 5-Phospho-alpha-D-ribose 1-diphosphate (R00190, EC 2.4.2.7). Catalysed by adenine phosphoribosyltransferase: XOO2562.
  Adenosine <=> AMP. ATP + Adenosine <=> ADP + AMP (R00185, EC 2.7.1.20). Catalysed by adenosine kinase: XOO3749.
  Adenosine <=> Adenine. Adenosine + Orthophosphate <=> Adenine + alpha-D-Ribose 1-phosphate (R01561, EC 2.4.2.1). Catalysed by purine-nucleoside/S-methyl-5'-thioadenosine phosphorylase / adenosine deaminase: XOO1482.
  Xanthine => Xanthosine 5'-phosphate. Xanthosine 5'-phosphate + Diphosphate <=> Xanthine + 5-Phospho-alpha-D-ribose 1-diphosphate (R02142, EC 2.4.2.8). Catalysed by hypoxanthine phosphoribosyltransferase: XOO1763.
  Xanthosine 5'-phosphate => Xanthosine. Xanthosine 5'-phosphate + H2O <=> Xanthosine + Orthophosphate (R02719, EC 3.1.3.5). Catalysed by 5'-nucleotidase: XOO2311, XOO4073; 5'/3'-nucleotidase: XOO2808.
  Allantoate => (S)-Ureidoglycine. Allantoate + H2O <=> (S)-Ureidoglycine + Ammonia + CO2 (R02423, EC 3.5.3.9). Catalysed by allantoate deiminase: XOO4108.
  (S)-Ureidoglycine => Glycine + Oxalureate. (S)-Ureidoglycine + Glyoxylate <=> Glycine + Oxalureate (R10908, EC 2.6.1.112). Catalysed by (S)-ureidoglycine---glyoxylate transaminase: XOO4109.
  P1,P4-Bis(5'-adenosyl)tetraphosphate => ADP. P1,P4-Bis(5'-adenosyl)tetraphosphate + H2O <=> 2 ADP (R00125, EC 3.6.1.41). Catalysed by bis(5'-nucleosyl)-tetraphosphatase (symmetrical): XOO3540.
  ATP => AMP. ATP + H2O <=> AMP + Diphosphate (R00087, EC 3.6.1.9). Catalysed by nucleoside triphosphate diphosphatase: XOO1693.
  ATP => 3',5'-Cyclic AMP. ATP <=> 3',5'-Cyclic AMP + Diphosphate (R00089, EC 4.6.1.1). Catalysed by adenylate cyclase: XOO1756.
  Guanine => GMP. GMP + Diphosphate <=> Guanine + 5-Phospho-alpha-D-ribose 1-diphosphate (R01229, EC 2.4.2.8). Catalysed by hypoxanthine phosphoribosyltransferase: XOO1763.
  dGTP => dGMP. dGTP + H2O <=> dGMP + Diphosphate (R01855, EC 3.6.1.-). Catalysed by XTP/dITP diphosphohydrolase: XOO1038.
  dGMP <=> Deoxyguanosine. dGMP + H2O <=> Deoxyguanosine + Orthophosphate (R01968, EC 3.1.3.5). Catalysed by 5'-nucleotidase: XOO2311, XOO4073; 5'/3'-nucleotidase: XOO2808.
  dGMP <=> dGDP. ATP + dGMP <=> ADP + dGDP (R02090, EC 2.7.4.8). Catalysed by guanylate kinase: XOO1042.
  N6-Succino-2-amino-2'-deoxyadenylate => dZMP. N6-Succino-2-amino-2'-deoxyadenylate <=> dZMP + Fumarate (R12851, EC 4.3.2.2). Catalysed by adenylosuccinate lyase: XOO1930.
  dZMP => dZDP. dZMP + ATP <=> dZDP + ADP (R12852, EC 2.7.4.8). Catalysed by guanylate kinase: XOO1042.
  dZDP => dZTP. dZDP + ATP <=> dZTP + ADP (R12853, EC 2.7.4.6). Catalysed by nucleoside-diphosphate kinase: XOO2393.
  GTP => GMP. GTP + H2O <=> GMP + Diphosphate (R00426, EC 3.6.1.9). Catalysed by nucleoside triphosphate diphosphatase: XOO1693.
  GTP => Guanosine 3'-diphosphate 5'-triphosphate. ATP + GTP <=> AMP + Guanosine 3'-diphosphate 5'-triphosphate (R00429, EC 2.7.6.5). Catalysed by GTP pyrophosphokinase: XOO1637; GTP diphosphokinase / guanosine-3',5'-bis(diphosphate) 3'-diphosphatase: XOO1046.
  Guanosine 3'-diphosphate 5'-triphosphate <=> Guanosine 3',5'-bis(diphosphate). Guanosine 3'-diphosphate 5'-triphosphate + H2O <=> Guanosine 3',5'-bis(diphosphate) + Orthophosphate (R03409, EC 3.6.1.11, 3.6.1.40). Catalysed by exopolyphosphatase / guanosine-5'-triphosphate,3'-diphosphate pyrophosphatase: XOO3466.
  Guanosine 3',5'-bis(diphosphate) <=> GDP. Guanosine 3',5'-bis(diphosphate) + H2O <=> GDP + Diphosphate (R00336, EC 3.1.7.2). Catalysed by GTP diphosphokinase / guanosine-3',5'-bis(diphosphate) 3'-diphosphatase: XOO1046.
  GTP => 3',5'-Cyclic GMP. GTP <=> 3',5'-Cyclic GMP + Diphosphate (R00434, EC 4.6.1.1). Catalysed by adenylate cyclase: XOO1756.
  IDP <=> ITP. ATP + IDP <=> ADP + ITP (R00722, EC 2.7.4.6). Catalysed by nucleoside-diphosphate kinase: XOO2393.
  ITP => IMP. ITP + H2O <=> IMP + Diphosphate (R00720, EC 3.6.1.66). Catalysed by XTP/dITP diphosphohydrolase: XOO1038; nucleoside triphosphate diphosphatase: XOO1693.
  ADP-ribose => D-Ribose 5-phosphate. ADP-ribose + H2O <=> AMP + D-Ribose 5-phosphate (R01054, EC 3.6.1.13, 3.6.1.-). Catalysed by ADP-ribose diphosphatase: XOO3439; ADP compounds hydrolase: XOO1691.
  alpha-D-Ribose 1-phosphate <=> D-Ribose 5-phosphate (R01057, EC 5.4.2.2). Catalysed by phosphomannomutase / phosphoglucomutase: XOO0725, XOO0465.
  XTP => Xanthosine 5'-phosphate. XTP + H2O <=> Xanthosine 5'-phosphate + Diphosphate (R02720, EC 3.6.1.66). Catalysed by XTP/dITP diphosphohydrolase: XOO1038.
  dIDP <=> dITP. ATP + dIDP <=> ADP + dITP (R03530, EC 2.7.4.6). Catalysed by nucleoside-diphosphate kinase: XOO2393.
  dITP => 2'-Deoxyinosine 5'-phosphate. dITP + H2O <=> 2'-Deoxyinosine 5'-phosphate + Diphosphate (R03531, EC 3.6.1.66). Catalysed by XTP/dITP diphosphohydrolase: XOO1038.
  3'-AMP => Adenosine. 3'-AMP + H2O <=> Adenosine + Orthophosphate (R01562, EC 3.1.3.6). Catalysed by 5'/3'-nucleotidase: XOO2808.
  Guanosine 3'-phosphate => Guanosine. Guanosine 3'-phosphate + H2O <=> Guanosine + Orthophosphate (R02148, EC 3.1.3.6). Catalysed by 5'/3'-nucleotidase: XOO2808.
  Sulfate => Adenylyl sulfate. ATP + Sulfate <=> Diphosphate + Adenylyl sulfate (R00529, EC 2.7.7.4). Catalysed by bifunctional enzyme CysN/CysC: XOO3197; sulfate adenylyltransferase subunit 2: XOO3198.
  Adenylyl sulfate => 3'-Phosphoadenylyl sulfate. ATP + Adenylyl sulfate <=> ADP + 3'-Phosphoadenylyl sulfate (R00509, EC 2.7.1.25). Catalysed by bifunctional enzyme CysN/CysC: XOO3197.

Modules complete in this genome
  De novo purine biosynthesis, PRPP + glutamine => IMP (M00048)
  Adenine ribonucleotide biosynthesis, IMP => ADP,ATP (M00049)
  Guanine ribonucleotide biosynthesis, IMP => GDP,GTP (M00050)
  Deoxyribonucleotide biosynthesis, ADP/GDP/CDP/UDP => dATP/dGTP/dCTP/dUTP (M00053)
  PRPP biosynthesis, ribose-5P => PRPP (M00005)
